Path2Models BMID000000142160: Aminobenzoate degradation
Organism: Clostridium difficile BI1
2 reactions and 3 genes.
The model assigns no subsystems; reactions are grouped by the KEGG pathway of their KEGG reaction, so a group may be only a fragment of its pathway. Arrows are two-way because the pipeline did not curate directions.

1. (S)-3-Hydroxybutanoyl-CoA hydro-lyase, EC 4.2.1.-, 4.2.1.116, 4.2.1.17, 4.2.1.55
   H2O + crotonoyl-CoA(4-) <=> (S)-3-hydroxybutanoyl-CoA(4-)  (intracellular)
   Genes: CDBI1_03855 or CDBI1_04780

2. 3-hydroxy-5-oxohexanoyl-CoA:acetate CoA-transferase, EC 2.8.3.-, 2.8.3.8
   acetate + 3-hydroxy-5- oxohexanoyl-CoA <=> acetyl-CoA(4-) + 3-hydroxy-5-oxohexanoate  (intracellular)
   Genes: CDBI1_13025